A KEGG organism pathway
Organism: Bacillus sp. N1-1 (Prokaryotes > Bacteria > Bacilli > Bacillus)
The steps and any description are KEGG's general ones. This genome's genes are matched to them by orthology.
Only part of this genome's gene assignments is listed here.

[Genes]
- ffs (GNK04_00155): signal recognition particle 4.5S RNA [K01983]
- secE (GNK04_00650): preprotein translocase subunit SecE [K03073]
- secG (GNK04_18925): preprotein translocase subunit SecG [K03075]
- secY (GNK04_00825): preprotein translocase subunit SecY [K03076]
- ftsY (GNK04_10190): fused signal recognition particle receptor [K03110]
- tatA (GNK04_01550): sec-independent protein translocase protein TatA [K03116]
- tatC (GNK04_01555): sec-independent protein translocase protein TatC [K03118]
- yajC (GNK04_15550): preprotein translocase subunit YajC [K03210]
- yidC (GNK04_22905): YidC/Oxa1 family membrane protein insertase [K03217]

This pathway is Protein export - Bacillus sp. N1-1.
KEGG pathway bacn03060
Class: Genetic Information Processing > Folding, sorting and degradation
